One subsystem of Paenibacillus_graminis_C4D1M (opencobra/cobratoolbox), a genome-scale metabolic model of Paenibacillus graminis: 16 reactions and 28 genes.

- 2,5-Dioxopentanoate + H2O + NADP+ <-> 2-Oxoglutarate + 2 H+ + NADPH in the cytosol. 2,5-dioxopentanoate:NADP+ 5-oxidoreductase, encoded by (g.1267.peg.3052 or g.1267.peg.3758 or g.1267.peg.5005) or g.1267.peg.5496.
- D-ribulose 5-phosphate(2-) <-> D-Arabinose 5-phosphate in the cytosol. arabinose-5-phosphate isomerase (EC 5.3.1.13), encoded by g.1267.peg.933 or g.1267.peg.5588.
- D-Arabinose + ATP <-> ADP + D-Arabinose 5-phosphate + H+ in the cytosol. ATP:D-arabinose 5-phosphotransferase, encoded by g.1267.peg.4575.
- D-Arabitol + NAD+ <-> H+ + NADH + D-xylulose in the cytosol. D-arabitol dehydrogenase (EC 1.1.1.11), encoded by g.1267.peg.2802 or g.1267.peg.2802.
- aldehydo-D-xylose <-> D-xylulose in the cytosol. xylose isomerase (EC 5.3.1.5), encoded by g.1267.peg.254 or g.1267.peg.1345.
- L-arabinitol + NADP+ <-> L-arabinose + H+ + NADPH in the cytosol. L-arabinitol:NADP oxidoreductase, encoded by g.1267.peg.5284.
- L-arabinose <-> L-Ribulose in the cytosol. L-arabinose isomerase (EC 5.3.1.4, 5.3.1.5), encoded by g.1267.peg.215 or g.1267.peg.6057 or g.1267.peg.1620 or g.1267.peg.6415 or g.1267.peg.5327 or g.1267.peg.4484 or g.1267.peg.1286.
- 2-Dehydro-3-deoxy-D-gluconate + ATP -> 2-Dehydro-3-deoxy-D-gluconate 6-phosphate + ADP + H+ in the cytosol. 2-dehydro-3-deoxygluconokinase (EC 2.7.1.178, 2.7.1.45), encoded by g.1267.peg.1855.
- D-ribose <-> D-ribulose in the cytosol. D ribose aldose ketose isomerase, encoded by g.1267.peg.763.
- D-Mannonate + NAD+ <-> D-Fructuronate + H+ + NADH in the cytosol. Mannonate oxidoreductase (EC 1.1.1.57), encoded by g.1267.peg.1552.
- ATP + D-ribulose 5-phosphate(2-) -> ADP + H+ + D-Ribulose 1,5-bisphosphate in the cytosol. ATP:D-ribulose-5-phosphate 1-phosphotransferase, irreversible, encoded by g.1267.peg.4686.
- L-Ribulose 5-phosphate <-> D-xylulose 5-phosphate(2-) in the cytosol. L-ribulose-phosphate 4-epimerase (EC 5.1.3.4), no gene assigned.
- L-Xylulose 1-phosphate -> Dihydroxyacetone phosphate + glycolaldehyde in the cytosol. Rhamnulose-1-phosphate aldolase (xylulose-1-phosphate), encoded by g.1267.peg.4025 or g.1267.peg.4961.
- D-Altronate + NAD+ <-> H+ + NADH + D-Tagaturonate in the cytosol. tagaturonate reductase (EC 1.1.1.58), encoded by g.1267.peg.2893.
- H2O + 2 NAD+ + UDPglucose <-> 3 H+ + 2 NADH + UDP-D-glucuronate in the cytosol. UDPglucoseNAD+ oxidoreductase, encoded by g.1267.peg.1039 or g.1267.peg.3773.
- D-Xylonate -> 2-Dehydro-3-deoxy-D-xylonate + H2O in the cytosol. D-Xylonate hydro-lyase, encoded by g.1267.peg.3794 or g.1267.peg.3794.

Subsystem: Pentose and glucuronate interconversions